One subsystem of Result_A_niger_iMA871 (ankueken/SCC), a genome-scale metabolic model of an organism or community that the file does not name: 5 reactions and 4 genes.

1. Aspartate kinase
   ATP + L-Aspartate → 4-Phospho-L-aspartate + ADP
   Genes: g54942

2. Aspartic beta semi-aldehyde dehydrogenase, aspartate semialdehyde dehydrogenase
   NADPH + 4-Phospho-L-aspartate → NADP(+) + Orthophosphate + L-Aspartate 4-semialdehyde
   Genes: g209010

3. Homoserine dehydrogenase I
   NADH + L-Aspartate 4-semialdehyde → L-Homoserine + NAD(+)
   Genes: g52305

4. Alanine-glyoxylate transaminase
   Glyoxylate + L-Alanine → Glycine + Pyruvate
   Genes: g50140

5. Alanine-glyoxylate transaminase
   Glycine + Pyruvate → Glyoxylate + L-Alanine
   Genes: g50140

Subsystem: Homoserine biosynthesis